Organism: Homo sapiens
Category: Metabolic

## Description
A triglyceride (TG, triacylglycerol, TAG, or triacylglyceride) is an ester derived from glycerol and three fatty acids. Triglycerides are the main constituents of body fat in humans and other animals, as well as vegetable fat. They are also present in the blood to enable the bidirectional transference of adipose fat and blood glucose from the liver, and are a major component of human skin oils. (Wikipedia) De novo biosynthesis of triglycerides is also known as the phosphatidic acid pathway, and it is mainly associated with the liver and adipose tissue. All membrane-localized enzymes are coloured dark green in the image. First, dihydroxyacetone phosphate (or glycerone phosphate) from glycolysis is used by the cytosolic enzyme glycerol-3-phosphate dehydrogenase [NAD(+)] to synthesize sn-glycerol 3-phosphate. Second, the mitochondrial outer membrane enzyme glycerol-3-phosphate acyltransferase esterifies an acyl-group to the sn-1 position of sn-glycerol 3-phosphate to form 1-acyl-sn-glycerol 3-phosphate (lysophosphatidic acid or LPA). The next three steps are localized to the endoplasmic reticulum membrane. The enzyme 1-acyl-sn-glycerol-3-phosphate acyltransferase converts LPA into phosphatidic acid (1,2-diacyl-sn-glycerol 3-phosphate) by esterifying an acyl-group to the sn-2 position of the glycerol backbone. Next, magnesium-dependent phosphatidate phosphatase catalyzes the conversion of phosphatidic acid into diacylglycerol. Last, the enzyme diacylglycerol O-acyltransferase synthesizes triacylglycerol from diacylglycerol and a fatty acyl-CoA.

## Proteins
Glycerol-3-phosphate acyltransferase 1, mitochondrial (GPAM, Q9HCL2); Glycerol-3-phosphate dehydrogenase [NAD(+)], cytoplasmic (GPD1, P21695); 1-acyl-sn-glycerol-3-phosphate acyltransferase alpha (AGPAT1, Q99943); Diacylglycerol O-acyltransferase 1 (DGAT1, O75907); Phosphatidate phosphatase LPIN1 (LPIN1, Q14693)

## Metabolites
Coenzyme A; DG(22:0/i-16:0/0:0); Dihydroxyacetone phosphate; Docosanoyl-CoA; Glycerol 3-phosphate; Hydrogen Ion; Isohexadecanoyl-CoA; LPA(22:0/0:0); NAD; NADH; PA(22:0/i-16:0); Phosphate; Stearoyl-CoA; TG(22:0/i-16:0/18:0); Water

## Reactions and transport
1. NADH + Dihydroxyacetone phosphate + Hydrogen Ion => NAD + Glycerol 3-phosphate; catalysed by Glycerol-3-phosphate dehydrogenase [NAD(+)], cytoplasmic (GPD1)
2. Docosanoyl-CoA + Glycerol 3-phosphate => Coenzyme A + LPA(22:0/0:0); catalysed by Glycerol-3-phosphate acyltransferase 1, mitochondrial (GPAM)
3. Isohexadecanoyl-CoA + LPA(22:0/0:0) => Coenzyme A + PA(22:0/i-16:0); catalysed by 1-acyl-sn-glycerol-3-phosphate acyltransferase alpha (AGPAT1)
4. Water + PA(22:0/i-16:0) => DG(22:0/i-16:0/0:0) + Phosphate; catalysed by Phosphatidate phosphatase LPIN1 (LPIN1)
5. DG(22:0/i-16:0/0:0) + Stearoyl-CoA => Coenzyme A + TG(22:0/i-16:0/18:0); catalysed by Diacylglycerol O-acyltransferase 1 (DGAT1)

## Linked pathways
Glycolysis via Dihydroxyacetone phosphate

## References
PMID 18238778, PMID 21873652, PMID 16214399, PMID 8944226, PMID 24549054, PMID 7772607, PMID 14702039, PMID 17974005

Pathway: De Novo Triacylglycerol Biosynthesis TG(22:0/i-16:0/18:0) (SMP0036602, PW037504)